One subsystem of Model Exported from COBRA Toolbox (emilpaulitz/PCM), a genome-scale metabolic model of an organism or community that the file does not name: 8 reactions and 7 genes.

1. ATP:L-aspartate 4-phosphotransferase, EC 2.7.2.4
   Adenosine 5-triphosphate + Aspartate => Adenosine 5-diphosphate + Aspartyl-4-phosphate  (chloroplast)
   Genes: ATYo_0_3G11090 or ATYo_0_4G27170 or ATYo_0_5G21060

2. L-Aspartate-4-semialdehyde:NADP+ oxidoreductase (phosphorylating), EC 1.2.1.11
   NADP+ + Orthophosphate + Aspartate 4-semialdehyde <=> NADPH + H+, proton + Aspartyl-4-phosphate  (chloroplast)

3. L-Homoserine:NAD+ oxidoreductase, EC 1.1.1.3
   NAD+ + Homoserine <=> NADH + H+, proton + Aspartate 4-semialdehyde  (chloroplast)
   Genes: ATYo_0_4G27170

4. L-homoserine:NADP+ oxidoreductase, EC 1.1.1.3
   NADP+ + Homoserine <=> NADPH + H+, proton + Aspartate 4-semialdehyde  (chloroplast)
   Genes: ATYo_0_4G27170

5. 2,3,4,5-tetrahydrodipicolinate:NAD+ 4-oxidoreductase, EC 1.17.1.8
   H2O, water + NAD+ + 2,3,4,5-Tetrahydrodipicolinate <=> NADH + H+, proton + (2S,4S)-4-Hydroxy-2,3,4,5-tetrahydrodipicolinate  (chloroplast)
   Genes: ATYo_0_2G42480 or ATYo_0_3G54600

6. 2,3,4,5-tetrahydrodipicolinate:NADP+ 4-oxidoreductase, EC 1.17.1.8
   H2O, water + NADP+ + 2,3,4,5-Tetrahydrodipicolinate <=> NADPH + H+, proton + (2S,4S)-4-Hydroxy-2,3,4,5-tetrahydrodipicolinate  (chloroplast)
   Genes: ATYo_0_2G42480 or ATYo_0_3G54600

7. LL-2,6-diaminoheptanedioate:2-oxoglutarate aminotransferase, EC 2.6.1.83
   alpha-Ketoglutarate, 2-Oxoglutarate + Diaminopimelate <=> H2O, water + Glutamate + H+, proton + 2,3,4,5-Tetrahydrodipicolinate  (chloroplast)
   Genes: ATYo_0_4G41110

8. LL-2,6-Diaminoheptanedioate 2-epimerase, EC 5.1.1.7
   Diaminopimelate <=> meso-Diaminopimelate  (chloroplast)
   Genes: ATYo_0_3G48720

Subsystem: Lysine biosynthesis